Vitamin B6 metabolism in Actinobacillus pleuropneumoniae serotype 5b (strain L20)
Subsystem of Path2Models BMID000000141372, a genome-scale metabolic model of Actinobacillus pleuropneumoniae serotype 5b (strain L20). It holds 19 reactions and 11 genes.
The model assigns no subsystems; reactions are grouped by the KEGG pathway of their KEGG reaction, so a group may be only a fragment of its pathway. Arrows are two-way because the pipeline did not curate directions.

- H2O + pyridoxamine 5'-phosphate(1-) + dioxygen <-> NH4(+) + pyridoxal 5'-phosphate + hydrogen peroxide in the intracellular. Pyridoxamine-5'-phosphate:oxygen oxidoreductase (deaminating) (EC 1.4.3.5), encoded by APL_2009 or MetaCyc_GHV7_2073_MONOMER. KEGG R00277.
- H2O + dioxygen + pyridoxaminium(1+) <-> NH4(+) + hydrogen peroxide + pyridoxal in the intracellular. Pyridoxamine:oxygen oxidoreductase (deaminating) (EC 1.4.3.5), encoded by APL_2009. KEGG R01710.
- H(+) + pyridoxal 5'-phosphate + ADP <-> ATP + pyridoxal in the intracellular. ATP:pyridoxal 5'-phosphotransferase (EC 2.7.1.35), encoded by APL_1485 or MetaCyc_GHV7_1520_MONOMER. KEGG R00174.
- dioxygen + pyridoxine <-> hydrogen peroxide + pyridoxal in the intracellular. Pyridoxine:oxygen oxidoreductase (deaminating) (EC 1.1.3.12, 1.4.3.5), encoded by APL_2009. KEGG R01711.
- H(+) + pyridoxal + NADPH <-> pyridoxine + NADP(+) in the intracellular. Pyridoxine:NADP+ 4-oxidoreductase (EC 1.1.1.65), encoded by APL_2009. KEGG R01708.
- H(+) + pyridoxine 5'-phosphate(2-) + ADP <-> ATP + pyridoxine in the intracellular. ATP:pyridoxine 5'-phosphotransferase (EC 2.7.1.-, 2.7.1.35), encoded by APL_1485. KEGG R01909.
- H2O + pyridoxine 5'-phosphate(2-) <-> pyridoxine + phosphate in the intracellular. pyridoxine-5'-phosphate phosphohydrolase (EC 3.1.3.74), encoded by APL_1485. KEGG R01911.
- pyridoxal + phosphate <-> pyridoxal 5'-phosphate + H2O in the intracellular. pyridoxal-5'-phosphate phosphohydrolase (EC 3.1.3.74), encoded by APL_1485. KEGG R00173.
- H(+) + pyridoxal 5'-phosphate + 3 H2O + L-glutamate + phosphate <-> D-ribulose 5-phosphate(2-) + L-glutamine zwitterion + D-glyceraldehyde 3-phosphate in the intracellular. Pyridoxal 5-phosphate synthase (EC 4.3.3.6), encoded by APL_0573 or APL_0572. KEGG R07456.
- dioxygen + pyridoxine 5'-phosphate(2-) <-> pyridoxal 5'-phosphate + hydrogen peroxide in the intracellular. Pyridoxine 5-phosphate:oxygen oxidoreductase (EC 1.4.3.5), encoded by APL_2009 or MetaCyc_GHV7_2073_MONOMER. KEGG R00278.
- H(+) + pyridoxamine 5'-phosphate(1-) + ADP <-> ATP + pyridoxaminium(1+) in the intracellular. ATP:pyridoxal 5'-phosphotransferase (EC 2.7.1.35), encoded by APL_1485 or MetaCyc_GHV7_1520_MONOMER. KEGG R02493.
- H2O + pyridoxamine 5'-phosphate(1-) <-> pyridoxaminium(1+) + phosphate in the intracellular. pyridoxamine-5'-phosphate phosphohydrolase (EC 3.1.3.74), encoded by APL_1485. KEGG R02494.
- 2 H(+) + (2S)-2-amino-3-oxo-4-(phosphonatooxy)butanoate <-> 3-ammonio-2-oxopropyl phosphate(1-) + CO(2) in the intracellular. R07406 (EC 1.1.1.262), no gene assigned. KEGG R07406.
- H(+) + 2 H2O + pyridoxine 5'-phosphate(2-) + phosphate <-> 3-ammonio-2-oxopropyl phosphate(1-) + 1-deoxy-D-xylulose 5-phosphate(2-) in the intracellular. pyridoxine 5'-phosphate synthase (EC 2.6.99.2), no gene assigned. KEGG R05838.
- H2O + 4-(phosphonooxy)-L-threonine <-> 4-hydroxy-L-threonine + phosphate in the intracellular. O-Phospho-4-hydroxy-L-threonine phospho-lyase (adding water) (EC 4.2.3.1), encoded by APL_0269 or APL_1499. KEGG R05086.
- 2-oxoglutarate + 4-(phosphonooxy)-L-threonine <-> (R)-3-hydroxy-2-oxo-4-(phosphonatoooxy)butanoate + L-glutamate in the intracellular. O-Phospho-4-hydroxy-L-threonine:2-oxoglutarate aminotransferase (EC 2.6.1.52), encoded by APL_0702 or MetaCyc_GHV7_711_MONOMER. KEGG R05085.
- H(+) + NADH(2-) + (R)-3-hydroxy-2-oxo-4-(phosphonatoooxy)butanoate <-> 4-O-phosphonato-D-erythronate(3-) + NAD(+) in the intracellular. 4-phospho-D-erythronate:NAD+ 2-oxidoreductase (EC 1.1.1.290), no gene assigned. KEGG R04210.
- H2O + D-erythrose 4-phosphate(2-) + NAD(+) <-> 2 H(+) + NADH(2-) + 4-O-phosphonato-D-erythronate(3-) in the intracellular. D-erythrose 4-phosphate:NAD+ oxidoreductase (EC 1.2.1.72), encoded by MetaCyc_GHV7_444_MONOMER. KEGG R01825.
- 2 H(+) + NADH(2-) + (2S)-2-amino-3-oxo-4-(phosphonatooxy)butanoate <-> 4-(phosphonooxy)-L-threonine + NAD(+) in the intracellular. NAD-dependent threonine 4-phosphate dehydrogenase (EC 1.1.1.262), no gene assigned. KEGG R05681.

Genes: APL_0573, APL_0572, APL_2009, MetaCyc_GHV7_2073_MONOMER, APL_1485, MetaCyc_GHV7_1520_MONOMER, APL_0269, APL_1499, APL_0702, MetaCyc_GHV7_711_MONOMER, MetaCyc_GHV7_444_MONOMER